Generated by homology with MetaCyc database (JunGeng/Microbiota-D3): UDP-N-acetyl-D-galactosamine biosynthesis II
Organism: Bifidobacterium longum NCC2705
5 reactions and 8 genes.

reaction | equation | compartment | EC | gene rule | PMID
GLUCOSAMINE-6-P-DEAMIN-RXN: glucosamine 6-phosphate isomerase;glucosamine-6-phosphate deaminase | alpha-D-glucosamine 6-phosphate + H2O ⇌ ammonium + beta-D-fructofuranose 6-phosphate | system | 3.5.99.6 | NP_696507.1 | -
PGLUCISOM-RXN: phosphohexose isomerase;phosphoglucose isomerase;glucose-6-phosphate isomerase;Glucose-6-phosphate isomerase;glucose 6-phosphate isomerase | D-glucose-6-phosphate ⇌ beta-D-fructofuranose 6-phosphate | system | 5.3.1.9 | NP_695484.1 | -
GLUCOKIN-RXN: glucokinase;alpha-D-glucopyranose 6-kinase;ATP:D-glucose 6-phosphotransferase;hexokinase | ATP + D-Glucose → ADP + D-glucose-6-phosphate + H+ | system | 2.7.1.1, 2.7.1.2 | NP_696504.1 or NP_696505.1 or NP_696841.1 or NP_696843.1 | -
NAG1P-URIDYLTRANS-RXN: UDP-N-acetylglucosamine pyrophosphorylase;N-acetylglucosamine-1-phosphate uridylyltransferase;N-acetylglucosamine-1-phosphate uridyltransferase;UDP-N-acetylglucosamine diphosphorylase | N-acetyl-alpha-D-glucosamine 1-phosphate + H+ + UTP → diphosphate + UDP-N-acetyl-alpha-D-glucosamine | system | 2.7.7.23 | NP_696139.1 | -
UDP-N-ACETYLGLUCOSAMINE-4-EPIMERASE-RXN: UDP-N-acetylglucosamine C4-epimerase;UDP-N-acetylgalactosamine 4-epimerase;UDP-N-acetylglucosamine 4-epimerase;UDP-N-acetylglucosamine 4'-epimerase;UDP-N-acetyl-glucosamine 4-epimerase | UDP-N-acetyl-alpha-D-glucosamine ⇌ UDP-N-acetyl-alpha-D-galactosamine | system | 5.1.3.7 | NP_696795.1 | -